One subsystem of Stanieria-Cyanosphaera (paromita98/RECONSTRUCTION-OF-GENOME-SCALE-METABOLIC-MODEL), a genome-scale metabolic model of Stanieria cyanosphaera: 3 reactions and 1 gene.

- 2-Oxoglutarate + L-Leucine <-> L-Glutamate + 4MOP in the cytosol. L-Leucine:2-oxoglutarate aminotransferase (EC 2.6.1.42), encoded by NC_019748_1_2667299_2668189.
- 2-Oxoglutarate + L-Valine <-> L-Glutamate + 3-Methyl-2-oxobutanoate in the cytosol. L-Valine:2-oxoglutarate aminotransferase (EC 2.6.1.42), encoded by NC_019748_1_2667299_2668189.
- 2-Oxoglutarate + L-Isoleucine <-> L-Glutamate + 3MOP in the cytosol. L-Isoleucine:2-oxoglutarate aminotransferase (EC 2.6.1.42), encoded by NC_019748_1_2667299_2668189.

Subsystem: L-valine degradation III (oxidative Stickland reaction)